Pathway: Cell cycle - Caulobacter - Sphingopyxis sp. MG
KEGG pathway spho04112
Organism: Sphingopyxis sp. MG (Prokaryotes > Bacteria > Alphaproteobacteria > Sphingopyxis)
Derived from the reference map by orthology, which does not show that the pathway is active here.
Class: Cellular Processes > Cell growth and death

[Interactions and regulation (reference wiring, genes placed by orthology)]
* C3E99_00005 [dnaA] induces expression of C3E99_06375 [dnaB].
* C3E99_06635 [lon] inhibits C3E99_08595 [ccrM].
* The complex of clpP + C3E99_12700 [clpX] inhibits C3E99_11385 [ctrA].
* The complex of clpP + C3E99_12700 [clpX] inhibits C3E99_08335 [cpdR].
* C3E99_11385 [ctrA] induces expression of C3E99_18195 [divK], C3E99_04200 [ftsQ], C3E99_04210 [ftsZ], ftsA, C3E99_04175 [ftsW], murG, C3E99_08595 [ccrM] and C3E99_13525 [flp]/C3E99_13530 [flp].
* C3E99_18195 [divK] inhibits C3E99_10080 [cckA].
* C3E99_10080 [cckA] activates C3E99_10150 [chpT] by phosphorylation.
* C3E99_10150 [chpT] activates C3E99_11385 [ctrA] by phosphorylation.
* C3E99_10150 [chpT] inhibits C3E99_08335 [cpdR] by phosphorylation.

[Genes]
* C3E99_06635: endopeptidase La [K01338; EC 3.4.21.53]
* clpP (C3E99_12695): ATP-dependent Clp protease proteolytic subunit [K01358; EC 3.4.21.92]
* C3E99_00005: chromosomal replication initiator protein DnaA [K02313]
* C3E99_06375: replicative DNA helicase [K02314; EC 5.6.2.3]
* murG (C3E99_04180): undecaprenyldiphospho-muramoylpentapeptide beta-N-acetylglucosaminyltransferase [K02563; EC 2.4.1.227]
* C3E99_13525: Flp family type IVb pilin [K02651]
* C3E99_13530: Flp family type IVb pilin [K02651]
* C3E99_04210: cell division protein FtsZ [K03531]
* C3E99_12700: ATP-dependent Clp protease ATP-binding subunit ClpX [K03544]
* C3E99_04175: cell division protein FtsW [K03588; EC 2.4.99.28]
* C3E99_04200: cell division protein FtsQ [K03589]
* ftsA (C3E99_04205): cell division protein FtsA [K03590]
* C3E99_18195: response regulator [K11443]
* rseP (C3E99_05080): RIP metalloprotease RseP [K11749; EC 3.4.24.-]
* C3E99_08595: site-specific DNA-methyltransferase [K13581; EC 2.1.1.72]
* C3E99_11385: DNA-binding response regulator [K13584]
* C3E99_10080: hybrid sensor histidine kinase/response regulator [K13587; EC 2.7.13.3]
* C3E99_10150: histidine phosphotransferase [K13588]
* C3E99_08335: response regulator [K13589]
